One subsystem of MegaModel for ASV00012 from 7 GCFs (ModelSEED/ProjectNotebooks), a genome-scale metabolic model of an organism or community that the file does not name: 141 reactions and 13 genes (part 2 of 2).
The model file names no subsystems; reactions are grouped by the subsystem or pathway that their identifiers have in BiGG, VMH, KEGG or MetaCyc, so a group may be only a fragment of its pathway.

71. diacylglycerol kinase (n-C16:0), EC 2.7.1.107
   1,2-Diacyl-sn-glycerol (dihexadecanoyl, n-C16:0) + ATP -> ADP + H+ + 1,2-dihexadecanoyl-sn-glycerol 3-phosphate  (cytosol)
   Genes: HMPREF0981_RS07680
   MetaNetX MNXR82117

72. diacylglycerol kinase (n-C16:1), EC 2.7.1.107
   1,2-Diacyl-sn-glycerol (dihexadec-9-enoyl, n-C16:1) + ATP -> ADP + H+ + 1,2-dihexadec-9-enoyl-sn-glycerol 3-phosphate  (cytosol)
   Genes: HMPREF0981_RS07680
   MetaNetX MNXR94182

73. CDP-diacylglycerol synthetase (n-C16:1), EC 2.7.7.41
   CTP + H+ + 1,2-dihexadec-9-enoyl-sn-glycerol 3-phosphate -> CDP-1,2-dihexadec-9-enoylglycerol + Diphosphate  (cytosol)
   Genes: HMPREF0981_RS20520 or HMPREF0981_RS08445
   MetaNetX MNXR68652

74. Phosphatidylglycerol synthase (n-C16:1), EC 2.7.8.5
   CDP-1,2-dihexadec-9-enoylglycerol + Glycerol 3-phosphate -> Phosphatidylglycerophosphate (dihexadec-9-enoyl, n-C16:1) + CMP + H+  (cytosol)
   Genes: HMPREF0981_RS08705 or HMPREF0981_RS16805
   MetaNetX MNXR69697

75. diacylglycerol kinase (n-C18:0), EC 2.7.1.107
   1,2-Diacyl-sn-glycerol (dioctadecanoyl, n-C18:0) + ATP -> ADP + H+ + 1,2-dioctadecanoyl-sn-glycerol 3-phosphate  (cytosol)
   Genes: HMPREF0981_RS07680
   MetaNetX MNXR94183

76. diacylglycerol kinase (n-C18:1), EC 2.7.1.107
   1,2-Diacyl-sn-glycerol (dioctadec-11-enoyl, n-C18:1) + ATP -> ADP + H+ + 1,2-dioctadec-11-enoyl-sn-glycerol 3-phosphate  (cytosol)
   Genes: HMPREF0981_RS07680
   MetaNetX MNXR94184

77. CDP-diacylglycerol synthetase (n-C18:1), EC 2.7.7.41
   CTP + H+ + 1,2-dioctadec-11-enoyl-sn-glycerol 3-phosphate -> CDP-1,2-dioctadec-11-enoylglycerol + Diphosphate  (cytosol)
   Genes: HMPREF0981_RS20520 or HMPREF0981_RS08445
   MetaNetX MNXR68654

78. Phosphatidylglycerol synthase (n-C18:1), EC 2.7.8.5
   CDP-1,2-dioctadec-11-enoylglycerol + Glycerol 3-phosphate -> Phosphatidylglycerophosphate (dioctadec-11-enoyl, n-C18:1) + CMP + H+  (cytosol)
   Genes: HMPREF0981_RS16805 or HMPREF0981_RS08705
   MetaNetX MNXR69699

79. anteisoheptadecanoyl-Diacylglycerol kinase, EC 2.7.1.107
   1,2-Dianteisoheptadecanoyl-sn-glycerol + ATP -> ADP + H+ + 1,2-dianteisoheptadecanoyl-sn-glycerol 3-phosphate (14-methyl-hexadecanoyl, anteiso-C17)  (cytosol)
   Genes: HMPREF0981_RS07680
   MetaNetX MNXR28711

80. anteisopentadecanoyl-Diacylglycerol kinase, EC 2.7.1.107
   1,2-Dianteisopentadecanoyl-sn-glycerol + ATP -> ADP + H+ + 1,2-dianteisopentadecanoyl-sn-glycerol 3-phosphate (12-methyl-tetradecanoyl, anteiso-C15)  (cytosol)
   Genes: HMPREF0981_RS07680
   MetaNetX MNXR28714

81. isoheptadecanoyl-Diacylglycerol kinase, EC 2.7.1.107
   1,2-Diisoheptadecanoyl-sn-glycerol + ATP -> ADP + H+ + 1,2-diisoheptadecanoyl-sn-glycerol 3-phosphate (15-methyl-hexadecanoyl, iso-C17)  (cytosol)
   Genes: HMPREF0981_RS07680
   MetaNetX MNXR28710

82. isohexadecanoyl-Diacylglycerol kinase, EC 2.7.1.107
   1,2-Diisohexadecanoyl-sn-glycerol + ATP -> ADP + H+ + 1,2-diisohexadecanoyl-sn-glycerol 3-phosphate (14-methyl-pentadecanoyl, iso-C16)  (cytosol)
   Genes: HMPREF0981_RS07680
   MetaNetX MNXR28715

83. isopentadecanoyl-Diacylglycerol kinase, EC 2.7.1.107
   1,2-Diisopentadecanoyl-sn-glycerol + ATP -> ADP + H+ + 1,2-diisopentadecanoyl-sn-glycerol 3-phosphate (13-methyl-tetradecanoyl, iso-C15)  (cytosol)
   Genes: HMPREF0981_RS07680
   MetaNetX MNXR28713

84. isotetradecanoyl-Diacylglycerol kinase, EC 2.7.1.107
   1,2-Diisotetradecanoyl-sn-glycerol + ATP -> ADP + H+ + 1,2-diisotetradecanoyl-sn-glycerol 3-phosphate (12-methyl-tridecanoyl, iso-C14)  (cytosol)
   Genes: HMPREF0981_RS07680
   MetaNetX MNXR28712

85. Lysophospholipase L1 (2-acylglycerophosphoethanolamine, n-C12:0), EC 3.1.1.5
   1-Acyl-sn-glycero-3-phosphoethanolamine (n-C12:0) + H2O -> sn-Glycero-3-phosphoethanolamine + laurate + H+  (cytosol)
   Genes: HMPREF0981_RS07340 or HMPREF0981_RS21650
   MetaNetX MNXR94194

86. Lysophospholipase L1 (2-acylglycerophosphoethanolamine, n-C14:0), EC 3.1.1.5
   1-Acyl-sn-glycero-3-phosphoethanolamine (n-C14:0) + H2O -> sn-Glycero-3-phosphoethanolamine + H+ + tetradecanoate (n-C14:0)  (cytosol)
   Genes: HMPREF0981_RS21650 or HMPREF0981_RS07340
   MetaNetX MNXR3277

87. Lysophospholipase L1 (2-acylglycerophosphoethanolamine, n-C14:1), EC 3.1.1.5
   1-Acyl-sn-glycero-3-phosphoethanolamine (n-C14:1) + H2O -> sn-Glycero-3-phosphoethanolamine + H+ + tetradecenoate (n-C14:1)  (cytosol)
   Genes: HMPREF0981_RS21650 or HMPREF0981_RS07340
   MetaNetX MNXR94195

88. Lysophospholipase L1 (2-acylglycerophosphoethanolamine, n-C16:0), EC 3.1.1.5
   1-Acyl-sn-glycero-3-phosphoethanolamine (n-C16:0) + H2O -> sn-Glycero-3-phosphoethanolamine + H+ + Hexadecanoate (n-C16:0)  (cytosol)
   Genes: HMPREF0981_RS07340 or HMPREF0981_RS21650
   MetaNetX MNXR3279

89. Lysophospholipase L1 (2-acylglycerophosphoethanolamine, n-C16:1), EC 3.1.1.5
   1-Acyl-sn-glycero-3-phosphoethanolamine (n-C16:1) + H2O -> sn-Glycero-3-phosphoethanolamine + H+ + Hexadecenoate (n-C16:1)  (cytosol)
   Genes: HMPREF0981_RS07340 or HMPREF0981_RS21650
   MetaNetX MNXR94196

90. Lysophospholipase L1 (2-acylglycerophosphoethanolamine, n-C18:0), EC 3.1.1.5
   1-Acyl-sn-glycero-3-phosphoethanolamine (n-C18:0) + H2O -> sn-Glycero-3-phosphoethanolamine + H+ + octadecanoate (n-C18:0)  (cytosol)
   Genes: HMPREF0981_RS07340 or HMPREF0981_RS21650
   MetaNetX MNXR80382

91. Lysophospholipase L1 (2-acylglycerophosphoethanolamine, n-C18:1), EC 3.1.1.5
   1-Acyl-sn-glycero-3-phosphoethanolamine (n-C18:1) + H2O -> sn-Glycero-3-phosphoethanolamine + H+ + octadecenoate (n-C18:1)  (cytosol)
   Genes: HMPREF0981_RS21650 or HMPREF0981_RS07340
   MetaNetX MNXR80383

92. Lysophospholipase L1 (2-acylglycerophosphoglycerol, n-C12:0), EC 3.1.1.5
   1-Acyl-sn-glycero-3-phosphoglycerol (n-C12:0) + H2O -> Glycerophosphoglycerol + laurate + H+  (cytosol)
   Genes: HMPREF0981_RS21650 or HMPREF0981_RS07340
   MetaNetX MNXR94197

93. Lysophospholipase L1 (2-acylglycerophosphoglycerol, n-C14:0), EC 3.1.1.5
   1-Acyl-sn-glycero-3-phosphoglycerol (n-C14:0) + H2O -> Glycerophosphoglycerol + H+ + tetradecanoate (n-C14:0)  (cytosol)
   Genes: HMPREF0981_RS07340 or HMPREF0981_RS21650
   MetaNetX MNXR94198

94. Lysophospholipase L1 (2-acylglycerophosphoglycerol, n-C14:1), EC 3.1.1.5
   1-Acyl-sn-glycero-3-phosphoglycerol (n-C14:1) + H2O -> Glycerophosphoglycerol + H+ + tetradecenoate (n-C14:1)  (cytosol)
   Genes: HMPREF0981_RS21650 or HMPREF0981_RS07340
   MetaNetX MNXR94199

95. Lysophospholipase L1 (2-acylglycerophosphoglycerol, n-C16:0), EC 3.1.1.5
   1-Acyl-sn-glycero-3-phosphoglycerol (n-C16:0) + H2O -> Glycerophosphoglycerol + H+ + Hexadecanoate (n-C16:0)  (cytosol)
   Genes: HMPREF0981_RS07340 or HMPREF0981_RS21650
   MetaNetX MNXR94200

96. Lysophospholipase L1 (2-acylglycerophosphoglycerol, n-C16:1), EC 3.1.1.5
   1-Acyl-sn-glycero-3-phosphoglycerol (n-C16:1) + H2O -> Glycerophosphoglycerol + H+ + Hexadecenoate (n-C16:1)  (cytosol)
   Genes: HMPREF0981_RS07340 or HMPREF0981_RS21650
   MetaNetX MNXR94201

97. Lysophospholipase L1 (2-acylglycerophosphoglycerol, n-C18:0), EC 3.1.1.5
   1-Acyl-sn-glycero-3-phosphoglycerol (n-C18:0) + H2O -> Glycerophosphoglycerol + H+ + octadecanoate (n-C18:0)  (cytosol)
   Genes: HMPREF0981_RS21650 or HMPREF0981_RS07340
   MetaNetX MNXR94202

98. Lysophospholipase L1 (2-acylglycerophosphoglycerol, n-C18:1), EC 3.1.1.5
   1-Acyl-sn-glycero-3-phosphoglycerol (n-C18:1) + H2O -> Glycerophosphoglycerol + H+ + octadecenoate (n-C18:1)  (cytosol)
   Genes: HMPREF0981_RS21650 or HMPREF0981_RS07340
   MetaNetX MNXR69346

99. Lysophospholipase L2 (2-acylglycerophosphotidate, n-C12:0), EC 3.1.1.5
   2-dodecanoyl-sn-glycerol 3-phosphate + H2O -> laurate + Glycerol 3-phosphate + 2 H+  (cytosol)
   Genes: HMPREF0981_RS07340 or HMPREF0981_RS21650
   MetaNetX MNXR69347

100. glycerol-3-phosphate acyltransferase (C12:0), EC 2.3.1.15
   Glycerol 3-phosphate + Dodecanoyl-ACP (n-C12:0ACP) -> 1-acyl-sn-glycerol 3-phosphate(2-) + acyl carrier protein  (cytosol)
   Genes: unknown gene and HMPREF0981_RS07450
   MetaNetX MNXR55513

101. 1-tetradecanoyl-sn-glycerol 3-phosphate O-acyltransferase (n-C12:0), EC 2.3.1.51
   1-acyl-sn-glycerol 3-phosphate(2-) + Dodecanoyl-ACP (n-C12:0ACP) -> 1,2-didodecanoyl-sn-glycerol 3-phosphate + acyl carrier protein  (cytosol)
   Genes: HMPREF0981_RS11850
   MetaNetX MNXR68311

102. Lysophospholipase L1 (2-acylglycerophosphotidate, n-C12:0), EC 3.1.1.5
   1-acyl-sn-glycerol 3-phosphate(2-) + H2O -> laurate + Glycerol 3-phosphate + H+  (cytosol)
   Genes: HMPREF0981_RS07340 or HMPREF0981_RS21650
   MetaNetX MNXR3269

103. glycerol-3-phosphate acyltransferase (C14:0), EC 2.3.1.15
   Glycerol 3-phosphate + Myristoyl-ACP (n-C14:0ACP) -> 1-tetradecanoyl-sn-glycerol 3-phosphate + acyl carrier protein  (cytosol)
   Genes: unknown gene and HMPREF0981_RS07450
   MetaNetX MNXR69065

104. 1-tetradecanoyl-sn-glycerol 3-phosphate O-acyltransferase (n-C14:0), EC 2.3.1.51
   1-tetradecanoyl-sn-glycerol 3-phosphate + Myristoyl-ACP (n-C14:0ACP) -> acyl carrier protein + 1,2-ditetradecanoyl-sn-glycerol 3-phosphate  (cytosol)
   Genes: HMPREF0981_RS11850
   MetaNetX MNXR81582

105. Lysophospholipase L1 (2-acylglycerophosphotidate, n-C14:0), EC 3.1.1.5
   1-tetradecanoyl-sn-glycerol 3-phosphate + H2O -> tetradecanoate (n-C14:0) + Glycerol 3-phosphate + H+  (cytosol)
   Genes: HMPREF0981_RS21650 or HMPREF0981_RS07340
   MetaNetX MNXR3270

106. glycerol-3-phosphate acyltransferase (C14:1), EC 2.3.1.15
   Glycerol 3-phosphate + cis-tetradec-7-enoyl-[acyl-carrier protein] (n-C14:1) -> 1-tetradec-7-enoyl-sn-glycerol 3-phosphate + acyl carrier protein  (cytosol)
   Genes: unknown gene and HMPREF0981_RS07450
   MetaNetX MNXR69066

107. 1-tetradec-7-enoyl-sn-glycerol 3-phosphate O-acyltransferase (n-C14:1), EC 2.3.1.51
   1-tetradec-7-enoyl-sn-glycerol 3-phosphate + cis-tetradec-7-enoyl-[acyl-carrier protein] (n-C14:1) -> 1,2-ditetradec-7-enoyl-sn-glycerol 3-phosphate + acyl carrier protein  (cytosol)
   Genes: HMPREF0981_RS11850
   MetaNetX MNXR68313

108. Lysophospholipase L1 (2-acylglycerophosphotidate, n-C14:1), EC 3.1.1.5
   1-tetradec-7-enoyl-sn-glycerol 3-phosphate + H2O -> tetradecenoate (n-C14:1) + Glycerol 3-phosphate + H+  (cytosol)
   Genes: HMPREF0981_RS21650 or HMPREF0981_RS07340
   MetaNetX MNXR69333

109. glycerol-3-phosphate acyltransferase (C16:0), EC 2.3.1.15
   Glycerol 3-phosphate + Palmitoyl-ACP (n-C16:0ACP) -> 1-hexadecanoyl-sn-glycerol 3-phosphate + acyl carrier protein  (cytosol)
   Genes: HMPREF0981_RS07450 and unknown gene
   MetaNetX MNXR69067

110. 1-hexadecanoyl-sn-glycerol 3-phosphate O-acyltransferase (n-C16:0), EC 2.3.1.51
   1-hexadecanoyl-sn-glycerol 3-phosphate + Palmitoyl-ACP (n-C16:0ACP) -> acyl carrier protein + 1,2-dihexadecanoyl-sn-glycerol 3-phosphate  (cytosol)
   Genes: HMPREF0981_RS11850
   MetaNetX MNXR81583

111. Lysophospholipase L1 (2-acylglycerophosphotidate, n-C16:0), EC 3.1.1.5
   1-hexadecanoyl-sn-glycerol 3-phosphate + H2O -> Hexadecanoate (n-C16:0) + Glycerol 3-phosphate + H+  (cytosol)
   Genes: HMPREF0981_RS07340 or HMPREF0981_RS21650
   MetaNetX MNXR69334

112. glycerol-3-phosphate acyltransferase (C16:1), EC 2.3.1.15
   Glycerol 3-phosphate + cis-hexadec-9-enoyl-[acyl-carrier protein] (n-C16:1) -> 1-hexadec-9-enoyl-sn-glycerol 3-phosphate + acyl carrier protein  (cytosol)
   Genes: HMPREF0981_RS07450 and unknown gene
   MetaNetX MNXR82925

113. 1-hexadec-7-enoyl-sn-glycerol 3-phosphate O-acyltransferase (n-C16:1), EC 2.3.1.51
   1-hexadec-9-enoyl-sn-glycerol 3-phosphate + cis-hexadec-9-enoyl-[acyl-carrier protein] (n-C16:1) -> 1,2-dihexadec-9-enoyl-sn-glycerol 3-phosphate + acyl carrier protein  (cytosol)
   Genes: HMPREF0981_RS11850
   MetaNetX MNXR81585

114. Lysophospholipase L1 (2-acylglycerophosphotidate, n-C16:1), EC 3.1.1.5
   1-hexadec-9-enoyl-sn-glycerol 3-phosphate + H2O -> Hexadecenoate (n-C16:1) + Glycerol 3-phosphate + H+  (cytosol)
   Genes: HMPREF0981_RS21650 or HMPREF0981_RS07340
   MetaNetX MNXR80380

115. glycerol-3-phosphate acyltransferase (C18:0), EC 2.3.1.15
   Glycerol 3-phosphate + Octadecanoyl-ACP (n-C18:0ACP) -> 1-octadecanoyl-sn-glycerol 3-phosphate + acyl carrier protein  (cytosol)
   Genes: HMPREF0981_RS07450 and unknown gene
   MetaNetX MNXR82926

116. 1-octadecanoyl-sn-glycerol 3-phosphate O-acyltransferase (n-C18:0), EC 2.3.1.51
   Octadecanoyl-ACP (n-C18:0ACP) + 1-octadecanoyl-sn-glycerol 3-phosphate -> acyl carrier protein + 1,2-dioctadecanoyl-sn-glycerol 3-phosphate  (cytosol)
   Genes: HMPREF0981_RS11850
   MetaNetX MNXR81586

117. Lysophospholipase L1 (2-acylglycerophosphotidate, n-C18:0), EC 3.1.1.5
   1-octadecanoyl-sn-glycerol 3-phosphate + H2O -> octadecanoate (n-C18:0) + Glycerol 3-phosphate + H+  (cytosol)
   Genes: HMPREF0981_RS07340 or HMPREF0981_RS21650
   MetaNetX MNXR69336

118. glycerol-3-phosphate acyltransferase (C18:1), EC 2.3.1.15
   Glycerol 3-phosphate + cis-octadec-11-enoyl-[acyl-carrier protein] (n-C18:1) -> 1-octadec-11-enoyl-sn-glycerol 3-phosphate + acyl carrier protein  (cytosol)
   Genes: HMPREF0981_RS07450 and unknown gene
   MetaNetX MNXR82928

119. 1-octadec-7-enoyl-sn-glycerol 3-phosphate O-acyltransferase (n-C18:1), EC 2.3.1.51
   1-octadec-11-enoyl-sn-glycerol 3-phosphate + cis-octadec-11-enoyl-[acyl-carrier protein] (n-C18:1) -> 1,2-dioctadec-11-enoyl-sn-glycerol 3-phosphate + acyl carrier protein  (cytosol)
   Genes: HMPREF0981_RS11850
   MetaNetX MNXR81588

120. Lysophospholipase L1 (2-acylglycerophosphotidate, n-C18:1), EC 3.1.1.5
   1-octadec-11-enoyl-sn-glycerol 3-phosphate + H2O -> octadecenoate (n-C18:1) + Glycerol 3-phosphate + H+  (cytosol)
   Genes: HMPREF0981_RS21650 or HMPREF0981_RS07340
   MetaNetX MNXR69337

121. Glycerol-3-Phosphate Dehydrogenase (NAD), EC 1.1.1.94
   Glycerol 3-phosphate + NAD+ <-> Dihydroxyacetone phosphate + H+ + NADH  (cytosol)
   Genes: HMPREF0981_RS07830 or HMPREF0981_RS03700
   MetaNetX MNXR2438

122. Lysophospholipase L2 (2-acylglycerophosphotidate, n-C14:0), EC 3.1.1.5
   2-tetradecanoyl-sn-glycerol 3-phosphate + H2O -> Glycerol 3-phosphate + 2 H+ + tetradecanoate (n-C14:0)  (cytosol)
   Genes: HMPREF0981_RS21650 or HMPREF0981_RS07340
   MetaNetX MNXR69348

123. Lysophospholipase L2 (2-acylglycerophosphotidate, n-C14:1), EC 3.1.1.5
   2-tetradec-7-enoyl-sn-glycerol 3-phosphate + H2O -> Glycerol 3-phosphate + 2 H+ + tetradecenoate (n-C14:1)  (cytosol)
   Genes: HMPREF0981_RS21650 or HMPREF0981_RS07340
   MetaNetX MNXR69349

124. Lysophospholipase L2 (2-acylglycerophosphotidate, n-C16:0), EC 3.1.1.5
   2-hexadecanoyl-sn-glycerol 3-phosphate + H2O -> Glycerol 3-phosphate + 2 H+ + Hexadecanoate (n-C16:0)  (cytosol)
   Genes: HMPREF0981_RS07340 or HMPREF0981_RS21650
   MetaNetX MNXR83224

125. Lysophospholipase L2 (2-acylglycerophosphotidate, n-C16:1), EC 3.1.1.5
   2-hexadec-9-enoyl-sn-glycerol 3-phosphate + H2O -> Glycerol 3-phosphate + 2 H+ + Hexadecenoate (n-C16:1)  (cytosol)
   Genes: HMPREF0981_RS07340 or HMPREF0981_RS21650
   MetaNetX MNXR80385

126. Lysophospholipase L2 (2-acylglycerophosphotidate, n-C18:0), EC 3.1.1.5
   2-octadecanoyl-sn-glycerol 3-phosphate + H2O -> Glycerol 3-phosphate + 2 H+ + octadecanoate (n-C18:0)  (cytosol)
   Genes: HMPREF0981_RS07340 or HMPREF0981_RS21650
   MetaNetX MNXR83225

127. Lysophospholipase L2 (2-acylglycerophosphotidate, n-C18:1), EC 3.1.1.5
   2-octadec-11-enoyl-sn-glycerol 3-phosphate + H2O -> Glycerol 3-phosphate + 2 H+ + octadecenoate (n-C18:1)  (cytosol)
   Genes: HMPREF0981_RS21650 or HMPREF0981_RS07340
   MetaNetX MNXR69352

128. Lysophospholipase L2 (2-acylglycerophosphoethanolamine, n-C12:0), EC 3.1.1.5
   2-Acyl-sn-glycero-3-phosphoethanolamine (n-C12:0) + H2O -> laurate + sn-Glycero-3-phosphoethanolamine + H+  (cytosol)
   Genes: HMPREF0981_RS07340 or HMPREF0981_RS21650
   MetaNetX MNXR94217

129. Lysophospholipase L2 (2-acylglycerophosphoethanolamine, n-C14:0), EC 3.1.1.5
   2-Acyl-sn-glycero-3-phosphoethanolamine (n-C14:0) + H2O -> sn-Glycero-3-phosphoethanolamine + H+ + tetradecanoate (n-C14:0)  (cytosol)
   Genes: HMPREF0981_RS07340 or HMPREF0981_RS21650
   MetaNetX MNXR3312

130. Lysophospholipase L2 (2-acylglycerophosphoethanolamine, n-C14:1), EC 3.1.1.5
   2-Acyl-sn-glycero-3-phosphoethanolamine (n-C14:1) + H2O -> sn-Glycero-3-phosphoethanolamine + H+ + tetradecenoate (n-C14:1)  (cytosol)
   Genes: HMPREF0981_RS07340 or HMPREF0981_RS21650
   MetaNetX MNXR94218

131. Lysophospholipase L2 (2-acylglycerophosphoethanolamine, n-C16:0), EC 3.1.1.5
   2-Acyl-sn-glycero-3-phosphoethanolamine (n-C16:0) + H2O -> sn-Glycero-3-phosphoethanolamine + H+ + Hexadecanoate (n-C16:0)  (cytosol)
   Genes: HMPREF0981_RS21650 or HMPREF0981_RS07340
   MetaNetX MNXR69370

132. Lysophospholipase L2 (2-acylglycerophosphoethanolamine, n-C16:1), EC 3.1.1.5
   2-Acyl-sn-glycero-3-phosphoethanolamine (n-C16:1) + H2O -> sn-Glycero-3-phosphoethanolamine + H+ + Hexadecenoate (n-C16:1)  (cytosol)
   Genes: HMPREF0981_RS07340 or HMPREF0981_RS21650
   MetaNetX MNXR94219

133. Lysophospholipase L2 (2-acylglycerophosphoethanolamine, n-C18:0), EC 3.1.1.5
   2-Acyl-sn-glycero-3-phosphoethanolamine (n-C18:0) + H2O -> sn-Glycero-3-phosphoethanolamine + H+ + octadecanoate (n-C18:0)  (cytosol)
   Genes: HMPREF0981_RS07340 or HMPREF0981_RS21650
   MetaNetX MNXR69371

134. Lysophospholipase L2 (2-acylglycerophosphoethanolamine, n-C18:1), EC 3.1.1.5
   2-Acyl-sn-glycero-3-phosphoethanolamine (n-C18:1) + H2O -> sn-Glycero-3-phosphoethanolamine + H+ + octadecenoate (n-C18:1)  (cytosol)
   Genes: HMPREF0981_RS21650 or HMPREF0981_RS07340
   MetaNetX MNXR94220

135. Lysophospholipase L2 (2-acylglycerophosphoglycerol, n-C12:0), EC 3.1.1.5
   2-Acyl-sn-glycero-3-phosphoglycerol (n-C12:0) + H2O -> laurate + Glycerophosphoglycerol + H+  (cytosol)
   Genes: HMPREF0981_RS07340 or HMPREF0981_RS21650
   MetaNetX MNXR94221

136. Lysophospholipase L2 (2-acylglycerophosphoglycerol, n-C14:0), EC 3.1.1.5
   2-Acyl-sn-glycero-3-phosphoglycerol (n-C14:0) + H2O -> Glycerophosphoglycerol + H+ + tetradecanoate (n-C14:0)  (cytosol)
   Genes: HMPREF0981_RS21650 or HMPREF0981_RS07340
   MetaNetX MNXR94222

137. Lysophospholipase L2 (2-acylglycerophosphoglycerol, n-C14:1), EC 3.1.1.5
   2-Acyl-sn-glycero-3-phosphoglycerol (n-C14:1) + H2O -> Glycerophosphoglycerol + H+ + tetradecenoate (n-C14:1)  (cytosol)
   Genes: HMPREF0981_RS21650 or HMPREF0981_RS07340
   MetaNetX MNXR94223

138. Lysophospholipase L2 (2-acylglycerophosphoglycerol, n-C16:0), EC 3.1.1.5
   2-Acyl-sn-glycero-3-phosphoglycerol (n-C16:0) + H2O -> Glycerophosphoglycerol + H+ + Hexadecanoate (n-C16:0)  (cytosol)
   Genes: HMPREF0981_RS21650 or HMPREF0981_RS07340
   MetaNetX MNXR94224

139. Lysophospholipase L2 (2-acylglycerophosphoglycerol, n-C16:1), EC 3.1.1.5
   2-Acyl-sn-glycero-3-phosphoglycerol (n-C16:1) + H2O -> Glycerophosphoglycerol + H+ + Hexadecenoate (n-C16:1)  (cytosol)
   Genes: HMPREF0981_RS07340 or HMPREF0981_RS21650
   MetaNetX MNXR94225

140. Lysophospholipase L2 (2-acylglycerophosphoglycerol, n-C18:0), EC 3.1.1.5
   2-Acyl-sn-glycero-3-phosphoglycerol (n-C18:0) + H2O -> Glycerophosphoglycerol + H+ + octadecanoate (n-C18:0)  (cytosol)
   Genes: HMPREF0981_RS07340 or HMPREF0981_RS21650
   MetaNetX MNXR94226

141. Lysophospholipase L2 (2-acylglycerophosphoglycerol, n-C18:1), EC 3.1.1.5
   2-Acyl-sn-glycero-3-phosphoglycerol (n-C18:1) + H2O -> Glycerophosphoglycerol + H+ + octadecenoate (n-C18:1)  (cytosol)
   Genes: HMPREF0981_RS21650 or HMPREF0981_RS07340
   MetaNetX MNXR94227

Subsystem: Glycerophospholipid metabolism